AGORA2 Enterococcus faecium E1293: NAD metabolism
Organism: Enterococcus faecium E1293
10 reactions and 8 genes.

1. NAD Kinase, EC 2.7.1.23
   ATP + NAD+ -> ADP + H+ + NADP+  (cytosol)
   Genes: OGY_RS14355

2. NAD kinase (dTTP), EC 2.7.1.23
   dTTP + NAD+ -> dTDP + H+ + NADP+  (cytosol)
   Genes: OGY_RS14355

3. NADH peroxidase
   Hydrogen peroxide + H+ + NADH -> 2 H2O + NAD+  (cytosol)
   Genes: OGY_RS05455

4. Purine-Nucleoside Phosphorylase, EC 2.4.2.-, 2.4.2.1
   phosphate + N-Ribosylnicotinamide <-> H+ + Nicotinamide + alpha-D-Ribose 1-phosphate  (cytosol)
   Genes: OGY_RS03885 or OGY_RS03890

5. nicotinamidase, EC 3.5.1.19
   H2O + Nicotinamide -> Nicotinate + Ammonium  (cytosol)
   Genes: OGY_RS06180

6. NAPRTase, EC 2.4.2.11
   H+ + Nicotinate + 5-Phospho-alpha-D-ribose 1-diphosphate -> Nicotinate D-ribonucleotide + Diphosphate  (cytosol)
   Genes: OGY_RS13995

7. Nicotinate-Nucleotide Adenylyltransferase, EC 2.7.7.1, 2.7.7.18
   ATP + H+ + Nicotinate D-ribonucleotide -> Deamino-NAD+ + Diphosphate  (cytosol)
   Genes: 1138893.3.1781_4.peg

8. NAD synthase (nh3), EC 6.3.1.5, 6.3.5.1
   ATP + Deamino-NAD+ + Ammonium -> AMP + H+ + NAD+ + Diphosphate  (cytosol)
   Genes: 1138893.3.2180.peg

9. Nicotinate-nucleotide dimethylbenzimidazole phosphoribosyltransferase, EC 2.4.2.21
   5,6-Dimethylbenzimidazole + Nicotinate D-ribonucleotide -> N1-(5-Phospho-alpha-D-ribosyl)-5,6-dimethylbenzimidazole + H+ + Nicotinate  (cytosol)

10. nucleotide phosphatase, EC 2.4.2.1
   H+ + Nicotinate + alpha-D-Ribose 1-phosphate <-> Nicotinate D-ribonucleoside + phosphate  (cytosol)
   Genes: OGY_RS03890 or OGY_RS03885